bin4.mdl (vicru93/Community-scale-metabolic-modelling-in-AD): Murein Recycling
Organism: an organism or community that the file does not name
4 reactions and 2 genes.
The model file names no subsystems; reactions are grouped by the subsystem or pathway that their identifiers have in BiGG, VMH, KEGG or MetaCyc, so a group may be only a fragment of its pathway.

1. N-Acetyl-D-glucosamine(anhydrous)N-Acetylmuramyl-tripeptide amidase (rxn08073_c0)
   H2O + N-Acetyl-D-glucosamine(anhydrous)N-Acetylmuramyl-tripeptide ⇌ L-alanine-D-glutamate-meso-2,6-diaminoheptanedioate + N-Acetyl-D-glucosamine(anhydrous)N-Acetylmuramic acid  (cytosol)
   Genes: Acholeplasmataceae_bacterium.CDS.940_mRNA and Acholeplasmataceae_bacterium.CDS.940

2. anhydrous-N-Acetylmuramyl-tripeptide amidase (rxn08123_c0)
   H2O + 1,6-anhydrous-N-Acetylmuramyl-tripeptide ⇌ L-alanine-D-glutamate-meso-2,6-diaminoheptanedioate + 1,6-anhydrous-N-Acetylmuramate  (cytosol)
   Genes: Acholeplasmataceae_bacterium.CDS.940_mRNA and Acholeplasmataceae_bacterium.CDS.940

3. anhydrous-N-Acetylmuramyl-tetrapeptide amidase (rxn08124_c0)
   H2O + 1,6-anhydrous-N-Acetylmuramyl-tetrapeptide ⇌ L-alanine-D-glutamate-meso-2,6-diaminoheptanedioate-D-alanine + 1,6-anhydrous-N-Acetylmuramate  (cytosol)
   Genes: Acholeplasmataceae_bacterium.CDS.940_mRNA and Acholeplasmataceae_bacterium.CDS.940

4. N-Acetyl-D-glucosamine(anhydrous)N-Acetylmuramyl-tetrapeptide amidase (rxn08076_c0)
   H2O + N-Acetyl-D-glucosamine(anhydrous)N-Acetylmuramyl-tetrapeptide ⇌ L-alanine-D-glutamate-meso-2,6-diaminoheptanedioate-D-alanine + N-Acetyl-D-glucosamine(anhydrous)N-Acetylmuramic acid  (cytosol)
   Genes: Acholeplasmataceae_bacterium.CDS.940_mRNA and Acholeplasmataceae_bacterium.CDS.940

Genes: Acholeplasmataceae_bacterium.CDS.940_mRNA, Acholeplasmataceae_bacterium.CDS.940